Fatty acid biosynthesis in Salmonella enterica subsp enterica serovar Agona str 33 A 05
Subsystem of AGORA2 Salmonella enterica subsp enterica serovar Agona str 33 A 05, a genome-scale metabolic model of Salmonella enterica subsp enterica serovar Agona str 33 A 05, version 2.01. It holds 3 reactions and 2 genes.

reaction | equation | compartment | EC | gene rule | PMID
3-Hydroxy-OPC4-CoA :NAD+ Oxidoreductase | 3-Hydroxy-OPC4-CoA + NAD+ <-> 3-Oxo-OPC4-CoA + H+ + NADH | cytosol | - | SA33_RS21365 or SA33_RS20085 | -
3-Hydroxy-OPC6-CoA:NAD+ Oxidoreductase | 3-Hydroxy-OPC6-CoA + NAD+ <-> 3-Oxo-OPC6-CoA + H+ + NADH | cytosol | - | SA33_RS21365 or SA33_RS20085 | -
3-Hydroxy-OPC8-CoA:NAD+ Oxidoreductase | 3-Hydroxy-OPC8-CoA + NAD+ <-> 3-Oxo-OPC8-CoA + H+ + NADH | cytosol | - | SA33_RS21365 or SA33_RS20085 | -

Genes: SA33_RS21365, SA33_RS20085